One subsystem of KBase model GCF_000270245.1, a genome-scale metabolic model of Microlunatus phosphovorus NM-1: 7 reactions and 7 genes.
The model file names no subsystems; reactions are grouped by the subsystem or pathway that their identifiers have in BiGG, VMH, KEGG or MetaCyc, so a group may be only a fragment of its pathway.

reaction | equation | compartment | EC | gene rule | PMID
L-Tryptophan:oxygen 2-oxidoreductase(decarboxylating) | O2 + L-Tryptophan => H2O + CO2 + Indole-3-acetamide | cytosol | 1.13.12.3 | MLP_RS09280 | -
Indole-3-acetamide amidohydrolase | H2O + Indole-3-acetamide => NH3 + Indoleacetate | cytosol | 3.5.1.4 | MLP_RS17620 | -
3-Hydroxy-L-kynurenine hydrolase | H2O + 3-Hydroxy-L-kynurenine => L-Alanine + H+ + 3-Hydroxyanthranilate | cytosol | 3.7.1.3 | MLP_RS14010 | -
L-Tryptophan decarboxy-lyase | L-Tryptophan + H+ => CO2 + Tryptamine | cytosol | 4.1.1.105, 4.1.1.28 | MLP_RS07910 and MLP_RS20275 | -
3-(indol-3-yl)pyruvate carboxy-lyase [(2-indol-3-yl)acetaldehyde-forming] | H+ + Indolepyruvate => CO2 + Indoleacetaldehyde | cytosol | 4.1.1.43, 4.1.1.74 | MLP_RS07910 and MLP_RS20275 | -
L-tryptophan:oxygen 2,3-oxidoreductase (decyclizing) | O2 + L-Tryptophan => N-Formylkynurenine | cytosol | 1.13.11.11, 1.13.11.52 | MLP_RS14020 | -
N-Formyl-L-kynurenine amidohydrolase | H2O + N-Formylkynurenine <=> Formate + H+ + L-Kynurenine | cytosol | 3.5.1.9 | MLP_RS00425 | -

Subsystem: Tryptophan metabolism